Cardiolipin Biosynthesis CL(i-14:0/i-14:0/21:0/24:0) (PW531033)

Organism: Mus musculus
Category: Metabolic
Propagated by homology from PW402193

Description
Cardiolipin (CL) is an important component of the inner mitochondrial membrane where it constitutes about 20% of the total lipid composition. It is essential for the optimal function of numerous enzymes that are involved in mitochondrial energy metabolism (Wikipedia). Cardiolipin biosynthesis occurs mainly in the mitochondria, but there also exists an alternative synthesis route for CDP-diacylglycerol that takes place in the endoplasmic reticulum. This second route may supplement this pathway. All membrane-localized enzymes are coloured dark green in the image. First, dihydroxyacetone phosphate (or glycerone phosphate) from glycolysis is used by the cytosolic enzyme glycerol-3-phosphate dehydrogenase [NAD(+)] to synthesize sn-glycerol 3-phosphate. Second, the mitochondrial outer membrane enzyme glycerol-3-phosphate acyltransferase esterifies an acyl-group to the sn-1 position of sn-glycerol 3-phosphate to form 1-acyl-sn-glycerol 3-phosphate (lysophosphatidic acid or LPA). Third, the enzyme 1-acyl-sn-glycerol-3-phosphate acyltransferase converts LPA into phosphatidic acid (PA or 1,2-diacyl-sn-glycerol 3-phosphate) by esterifying an acyl-group to the sn-2 position of the glycerol backbone. PA is then transferred to the inner mitochondrial membrane to continue cardiolipin synthesis. Fourth, magnesium-dependent phosphatidate cytidylyltransferase catalyzes the conversion of PA into CDP-diacylglycerol. Fifth, CDP-diacylglycerol--glycerol-3-phosphate 3-phosphatidyltransferase synthesizes phosphatidylglycerophosphate (PGP). Sixth, phosphatidylglycerophosphatase and protein-tyrosine phosphatase dephosphorylates PGP to form phosphatidylglycerol (PG). Last, cardiolipin synthase catalyzes the synthesis of cardiolipin by transferring a phosphatidyl group from a second CDP-diacylglycerol to PG. It requires a divalent metal cation cofactor.

Proteins
Glycerol-3-phosphate dehydrogenase [NAD(+)], cytoplasmic (Gpd1, P13707); Glycerol-3-phosphate dehydrogenase [NAD(+)], cytoplasmic (Gpd1, Q5DTS5); 1-Acyl-sn-glycerol-3-phosphate acyltransferase epsilon (Agpat5, Q9D1E8); 1-acyl-sn-glycerol-3-phosphate acyltransferase epsilon (Agpat5, Q8CGN6); Phosphatidate cytidylyltransferase 2 (Cds2, Q99L43); Phosphatidate cytidylyltransferase 2 (Cds2, Q6NSU1); CDP-diacylglycerol--glycerol-3-phosphate 3-phosphatidyltransferase, mitochondrial (Pgs1, Q8BHF7); CDP-diacylglycerol--glycerol-3-phosphate 3-phosphatidyltransferase, mitochondrial (Pgs1, Q8R4R7); Phosphatidylglycerophosphatase and protein-tyrosine phosphatase 1 (Ptpmt1, Q66GT5); Phosphatidylglycerophosphatase and protein-tyrosine phosphatase 1 (Ptpmt1, Q9D622); Glycerol-3-phosphate acyltransferase; Cardiolipin synthase

Genes in the diagram
Gpam, Crls1

Metabolites
CDP-DG(i-14:0/i-14:0); Coenzyme A; Cytidine monophosphate; Cytidine triphosphate; Dihydroxyacetone phosphate; Glycerol 3-phosphate; Hydrogen Ion; Isotetradecanoyl-CoA; LysoPA(i-14:0/0:0); NAD; NADH; PA(i-14:0/i-14:0); PG(16:0/16:0); PGP(i-14:0/i-14:0); Phosphate; Pyrophosphate; Water

Reactions among these elements
1. Dihydroxyacetone phosphate + NADH => Glycerol 3-phosphate + NAD; catalysed by Glycerol-3-phosphate dehydrogenase [NAD(+)], cytoplasmic (Gpd1)
2. Isotetradecanoyl-CoA + Glycerol 3-phosphate => Coenzyme A + LysoPA(i-14:0/0:0); catalysed by Glycerol-3-phosphate acyltransferase
3. LysoPA(i-14:0/0:0) + Isotetradecanoyl-CoA => PA(i-14:0/i-14:0) + Coenzyme A; catalysed by 1-Acyl-sn-glycerol-3-phosphate acyltransferase epsilon
4. Cytidine triphosphate + PA(i-14:0/i-14:0) => Pyrophosphate + CDP-DG(i-14:0/i-14:0); catalysed by Phosphatidate cytidylyltransferase 2
5. CDP-DG(i-14:0/i-14:0) + Glycerol 3-phosphate => PGP(i-14:0/i-14:0) + Cytidine monophosphate; catalysed by CDP-diacylglycerol--glycerol-3-phosphate 3-phosphatidyltransferase, mitochondrial